# Cysteine and methionine metabolism - Streptomyces sp. PBH53
KEGG pathway stpb00270
Organism: Streptomyces sp. PBH53 (Prokaryotes > Bacteria > Actinomycetota > Streptomyces)
The steps and any description are KEGG's general ones. This genome's genes are matched to them by orthology.
Class: Metabolism > Amino acid metabolism

Cysteine and methionine are sulfur-containing amino acids. Cysteine is synthesized from serine through different pathways in different organism groups. In bacteria and plants, cysteine is converted from serine (via acetylserine) by transfer of hydrogen sulfide. In animals, methionine-derived homocysteine is used as sulfur source and its condensation product with serine (cystathionine) is converted to cysteine. Cysteine is metabolized to pyruvate in multiple routes. Methionine is an essential amino acid, which animals cannot synthesize. In bacteria and plants, methionine is synthesized from aspartate. S-Adenosylmethionine (SAM), synthesized from methionine and ATP, is a methyl group donor in many important transfer reactions including DNA methylation for regulation of gene expression. SAM may also be used to regenerate methionine in the methionine salvage pathway.

## Methionine degradation (module M00035, complete in this genome)
Step 1: L-Methionine => S-Adenosyl-L-methionine. Orthophosphate + Diphosphate + S-Adenosyl-L-methionine <=> ATP + L-Methionine + H2O (R00177, EC 2.5.1.6). Catalysed by S-adenosylmethionine synthetase: QR97_29810, QR97_36920.
Step 2: S-Adenosyl-L-methionine => S-Adenosyl-L-homocysteine. S-Adenosyl-L-methionine + DNA cytosine <=> S-Adenosyl-L-homocysteine + 5-Methylcytosine in DNA (R04858, EC 2.1.1.37). Catalysed by DNA (cytosine-5)-methyltransferase 1: QR97_01835, QR97_31990.
Step 3: S-Adenosyl-L-homocysteine => L-Homocysteine. S-Adenosyl-L-homocysteine + H2O <=> Adenosine + L-Homocysteine (R00192, EC 3.13.2.1). Catalysed by adenosylhomocysteinase: QR97_00565.
Step 4: L-Serine + L-Homocysteine => L-Cystathionine. L-Serine + L-Homocysteine <=> L-Cystathionine + H2O (R01290, EC 4.2.1.22). Catalysed by cystathionine beta-synthase: QR97_00910, QR97_19090.

## Methionine biosynthesis, aspartate => homoserine => methionine (module M00017, partly present)
Step 1: L-Aspartate => 4-Phospho-L-aspartate. ATP + L-Aspartate <=> ADP + 4-Phospho-L-aspartate (R00480, EC 2.7.2.4). Catalysed by aspartate kinase: QR97_11820.
Step 2: 4-Phospho-L-aspartate => L-Aspartate 4-semialdehyde. L-Aspartate 4-semialdehyde + Orthophosphate + NADP+ <=> 4-Phospho-L-aspartate + NADPH + H+ (R02291, EC 1.2.1.11). Catalysed by aspartate-semialdehyde dehydrogenase: QR97_11825, QR97_24580.
Step 3: L-Aspartate 4-semialdehyde <=> L-Homoserine. L-Homoserine + NAD+ <=> L-Aspartate 4-semialdehyde + NADH + H+ (R01773, EC 1.1.1.3). Catalysed by homoserine dehydrogenase: QR97_08200. Alternatively: L-Homoserine + NADP+ <=> L-Aspartate 4-semialdehyde + NADPH + H+ (R01775, EC 1.1.1.3). Catalysed by homoserine dehydrogenase: QR97_08200.
Step 4: L-Homoserine <=> O-Succinyl-L-homoserine. Reaction R01777. No gene is listed for this step.
Step 5: O-Succinyl-L-homoserine => L-Cystathionine. O-Succinyl-L-homoserine + L-Cysteine <=> L-Cystathionine + Succinate (R03260, EC 2.5.1.48). Catalysed by cystathionine gamma-synthase: QR97_16950, QR97_20885.
Step 6: From the product of step 3: L-Homoserine => O-Phospho-L-homoserine. ATP + L-Homoserine <=> ADP + O-Phospho-L-homoserine (R01771, EC 2.7.1.39). Catalysed by homoserine kinase: QR97_08210.
Step 7: O-Phospho-L-homoserine => L-Cystathionine. Reaction R13363. No gene is listed for this step.
Step 8: L-Cystathionine => L-Homocysteine. L-Cystathionine + H2O <=> L-Homocysteine + Ammonia + Pyruvate (R01286, EC 4.4.1.13). Catalysed by cysteine-S-conjugate beta-lyase: QR97_33900.
Step 9: L-Homocysteine => L-Methionine. 5-Methyltetrahydrofolate + L-Homocysteine <=> Tetrahydrofolate + L-Methionine (R00946, EC 2.1.1.13). Catalysed by 5-methyltetrahydrofolate--homocysteine methyltransferase: QR97_21285.

## Methionine salvage pathway (module M00034, partly present)
Step 1: L-Methionine => S-Adenosyl-L-methionine. Reaction R00177 (QR97_29810, QR97_36920), as in step 1 of module M00035.
Step 2: S-Adenosyl-L-methionine => S-Adenosylmethioninamine. Reaction R00178. No gene is listed for this step.
Step 3: S-Adenosylmethioninamine => 5'-Methylthioadenosine. S-Adenosylmethioninamine + Putrescine <=> 5'-Methylthioadenosine + Spermidine (R01920, EC 2.5.1.16). Catalysed by spermidine synthase: QR97_11680.
Step 4: 5'-Methylthioadenosine => 5-Methylthio-D-ribose. Reaction R01401. No gene is listed for this step.
Step 5: 5-Methylthio-D-ribose => S-Methyl-5-thio-D-ribose 1-phosphate. Reaction R04143. No gene is listed for this step.
  Alternative to steps 4-5: 5'-Methylthioadenosine => S-Methyl-5-thio-D-ribose 1-phosphate. 5'-Methylthioadenosine + Orthophosphate <=> Adenine + S-Methyl-5-thio-D-ribose 1-phosphate (R01402, EC 2.4.2.28). Catalysed by 5'-methylthioadenosine phosphorylase: QR97_24395; purine-nucleoside/S-methyl-5'-thioadenosine phosphorylase / adenosine deaminase: QR97_26275.
Step 6: S-Methyl-5-thio-D-ribose 1-phosphate <=> S-Methyl-5-thio-D-ribulose 1-phosphate (R04420, EC 5.3.1.23). Catalysed by methylthioribose-1-phosphate isomerase: QR97_25535.
Step 7: S-Methyl-5-thio-D-ribulose 1-phosphate => 2,3-Diketo-5-methylthiopentyl-1-phosphate. S-Methyl-5-thio-D-ribulose 1-phosphate <=> 2,3-Diketo-5-methylthiopentyl-1-phosphate + H2O (R07392, EC 4.2.1.109). Catalysed by methylthioribulose-1-phosphate dehydratase: QR97_30265.
Step 8: 2,3-Diketo-5-methylthiopentyl-1-phosphate => 2-Hydroxy-3-keto-5-methylthiopentenyl-1-phosphate. Reaction R07393. No gene is listed for this step.
Step 9: 2-Hydroxy-3-keto-5-methylthiopentenyl-1-phosphate => 1,2-Dihydroxy-5-(methylthio)pent-1-en-3-one. Reaction R07394. No gene is listed for this step.
  Alternative to steps 8-9: 2,3-Diketo-5-methylthiopentyl-1-phosphate => 1,2-Dihydroxy-5-(methylthio)pent-1-en-3-one. 2,3-Diketo-5-methylthiopentyl-1-phosphate + H2O <=> 1,2-Dihydroxy-5-(methylthio)pent-1-en-3-one + Orthophosphate (R07395, EC 3.1.3.77). Catalysed by enolase-phosphatase E1: QR97_30260.
Step 10: 1,2-Dihydroxy-5-(methylthio)pent-1-en-3-one => 4-Methylthio-2-oxobutanoic acid. 1,2-Dihydroxy-5-(methylthio)pent-1-en-3-one + Oxygen <=> 4-Methylthio-2-oxobutanoic acid + Formate (R07364, EC 1.13.11.54). Catalysed by 1,2-dihydroxy-3-keto-5-methylthiopentene dioxygenase: QR97_30255.
Step 11: 4-Methylthio-2-oxobutanoic acid => L-Methionine. Reaction R07396 or R12507. No gene is listed for this step.

## Further reactions
  L-Cystathionine <=> L-Cysteine. L-Cystathionine + H2O <=> L-Cysteine + Ammonia + 2-Oxobutanoate (R01001, EC 4.4.1.1). Catalysed by cystathionine gamma-lyase: QR97_04065, QR97_11435.
  O-Acetyl-L-serine + Hydrogen sulfide => L-Cysteine. O-Acetyl-L-serine + Hydrogen sulfide <=> L-Cysteine + Acetate (R00897, EC 2.5.1.47). Catalysed by cysteine synthase: QR97_32415.
  L-Methionine => Methanethiol. L-Methionine + H2O <=> Methanethiol + Ammonia + 2-Oxobutanoate (R00654, EC 4.4.1.11). Catalysed by methionine-gamma-lyase: QR97_19955.
  5'-Methylthioadenosine => 5'-S-Methyl-5'-thioinosine. 5'-Methylthioadenosine + H2O <=> 5'-S-Methyl-5'-thioinosine + Ammonia (R09660, EC 3.5.4.31). Catalysed by 5-methylthioadenosine/S-adenosylhomocysteine deaminase: QR97_27160.
  1,2-Dihydroxy-5-(methylthio)pent-1-en-3-one => 3-(Methylthio)propanoate. 1,2-Dihydroxy-5-(methylthio)pent-1-en-3-one + Oxygen <=> 3-(Methylthio)propanoate + Formate + CO (R07363, EC 1.13.11.53). Catalysed by 1,2-dihydroxy-3-keto-5-methylthiopentene dioxygenase: QR97_30255.
  L-Homocysteine => L-Methionine. S-Methyl-L-methionine + L-Homocysteine <=> 2 L-Methionine (R11063, EC 2.1.1.10). Catalysed by homocysteine S-methyltransferase: QR97_23075.
  S-Inosyl-L-homocysteine => S-Adenosyl-L-homocysteine. S-Adenosyl-L-homocysteine + H2O <=> S-Inosyl-L-homocysteine + Ammonia (R00193, EC 3.5.4.28). Catalysed by 5-methylthioadenosine/S-adenosylhomocysteine deaminase: QR97_27160.
  O-Acetyl-L-homoserine => L-Homocysteine. O-Acetyl-L-homoserine + Thiosulfate + Thioredoxin + H+ <=> L-Homocysteine + Sulfite + Thioredoxin disulfide + Acetate (R02026). Catalysed by cystathionine gamma-synthase: QR97_16950, QR97_20885.
  O-Acetyl-L-homoserine => L-Cystathionine. O-Acetyl-L-homoserine + L-Cysteine <=> L-Cystathionine + Acetate (R03217, EC 2.5.1.48). Catalysed by cystathionine gamma-synthase: QR97_16950, QR97_20885.
  O-Succinyl-L-homoserine => 2-Oxobutanoate. O-Succinyl-L-homoserine + H2O <=> 2-Oxobutanoate + Succinate + Ammonia (R00999, EC 2.5.1.48). Catalysed by cystathionine gamma-synthase: QR97_16950, QR97_20885.
  2-Oxobutanoate <=> (S)-2-Aminobutanoate. (S)-2-Aminobutanoate + 2-Oxoglutarate <=> 2-Oxobutanoate + L-Glutamate (R10991, EC 2.6.1.42). Catalysed by branched-chain amino acid aminotransferase: QR97_09170, QR97_39090.
  (S)-2-Aminobutanoate => gamma-L-Glutamyl-L-2-aminobutyrate. ATP + L-Glutamate + (S)-2-Aminobutanoate <=> ADP + Orthophosphate + gamma-L-Glutamyl-L-2-aminobutyrate (R10993, EC 6.3.2.2). Catalysed by glutamate---cysteine ligase: QR97_34245.
  O-Succinyl-L-homoserine => L-Homocysteine. O-Succinyl-L-homoserine + Hydrogen sulfide <=> L-Homocysteine + Succinate (R01288, EC 2.5.1.48). Catalysed by cystathionine gamma-synthase: QR97_16950, QR97_20885.
  L-Cysteine <=> Pyruvate. L-Cysteine + H2O <=> Hydrogen sulfide + Pyruvate + Ammonia (R00782, EC 4.4.1.1, 4.4.1.13, 4.4.1.28). Catalysed by cystathionine gamma-lyase: QR97_04065, QR97_11435; cysteine-S-conjugate beta-lyase: QR97_33900; L-cysteine desulfidase: QR97_32415.
  3-Sulfino-L-alanine => 3-Sulfinylpyruvate. 3-Sulfino-L-alanine + 2-Oxoglutarate <=> 3-Sulfinylpyruvate + L-Glutamate (R02619, EC 2.6.1.1). Catalysed by aspartate aminotransferase: QR97_06130, QR97_19380.
  Mercaptopyruvate => Pyruvate. Mercaptopyruvate + Thioredoxin <=> Hydrogen sulfide + Pyruvate + Thioredoxin disulfide (R03105, EC 2.8.1.2). Catalysed by thiosulfate/3-mercaptopyruvate sulfurtransferase: QR97_18340, QR97_23695.
  L-Cysteine <=> Mercaptopyruvate. L-Cysteine + 2-Oxoglutarate <=> Mercaptopyruvate + Glutamate (R00896, EC 2.6.1.1). Catalysed by aspartate aminotransferase: QR97_06130, QR97_19380.
  L-Cysteate <=> 3-Sulfopyruvate. L-Cysteate + 2-Oxoglutarate <=> 3-Sulfopyruvate + L-Glutamate (R02433, EC 2.6.1.1). Catalysed by aspartate aminotransferase: QR97_06130, QR97_19380.
  D-Cysteine => Pyruvate. D-Cysteine + H2O <=> Hydrogen sulfide + Ammonia + Pyruvate (R01874, EC 4.4.1.15). Catalysed by D-cysteine desulfhydrase: QR97_35210.
  L-Cystine => Thiocysteine. L-Cystine + H2O <=> Pyruvate + Ammonia + Thiocysteine (R02408, EC 4.4.1.1, 4.4.1.13). Catalysed by cystathionine gamma-lyase: QR97_04065, QR97_11435; cysteine-S-conjugate beta-lyase: QR97_33900.
  L-Serine => Dehydroalanine. L-Serine <=> Dehydroalanine + H2O (R00590, EC 4.3.1.17). Catalysed by L-serine dehydratase: QR97_08860.
  O-Phospho-L-serine <=> 3-Phosphonooxypyruvate. O-Phospho-L-serine + 2-Oxoglutarate <=> 3-Phosphonooxypyruvate + L-Glutamate (R04173, EC 2.6.1.52). Catalysed by phosphoserine aminotransferase: QR97_15330.
  3-Phosphonooxypyruvate <=> 3-Phospho-D-glycerate. 3-Phospho-D-glycerate + NAD+ <=> 3-Phosphonooxypyruvate + NADH + H+ (R01513, EC 1.1.1.95). Catalysed by D-3-phosphoglycerate dehydrogenase / 2-oxoglutarate reductase: QR97_09110, QR97_24655, QR97_38955.
  O-Phospho-L-serine => L-Cysteine. O-Phospho-L-serine + Hydrogen sulfide <=> L-Cysteine + Orthophosphate (R07274, EC 2.5.1.47). Catalysed by cysteine synthase: QR97_32415.
  O-Phospho-L-serine => S-Sulfo-L-cysteine. O-Phospho-L-serine + Thiosulfate <=> S-Sulfo-L-cysteine + Orthophosphate (R12092, EC 2.8.5.1). Catalysed by S-sulfo-L-cysteine synthase (3-phospho-L-serine-dependent): QR97_12235.
  1-Aminocyclopropane-1-carboxylate => 2-Oxobutanoate. 1-Aminocyclopropane-1-carboxylate + H2O <=> 2-Oxobutanoate + Ammonia (R00997, EC 3.5.99.7). Catalysed by 1-aminocyclopropane-1-carboxylate deaminase: QR97_27650.
  (2R)-3-Sulfolactate <=> 3-Sulfopyruvate. (2R)-3-Sulfolactate + NAD+ <=> 3-Sulfopyruvate + NADH + H+ (R07136, EC 1.1.1.37). Catalysed by malate dehydrogenase: QR97_24825.

## Modules complete in this genome
  Methionine degradation (M00035)
  Cysteine biosynthesis, homocysteine + serine => cysteine (M00338)
